One subsystem of SRR9220019.asm1 (Gibbons-Lab/2021_microbiome_course_data), a genome-scale metabolic model of an organism or community that the file does not name: 4 reactions and 3 genes.
The model file names no subsystems; reactions are grouped by the subsystem or pathway that their identifiers have in BiGG, VMH, KEGG or MetaCyc, so a group may be only a fragment of its pathway.

1. Galactose-6-phosphate isomerase
   D-Galactose 6-phosphate ⇌ D-Tagatose 6-phosphate  (cytosol)
   Genes: k141_48_87

2. CT6PT
   CTP + D-Tagatose 6-phosphate → CDP + H+ + D-Tagatose 1,6-biphosphate  (cytosol)
   Genes: k141_77_47

3. UT6PT
   D-Tagatose 6-phosphate + UTP → H+ + D-Tagatose 1,6-biphosphate + UDP  (cytosol)
   Genes: k141_77_47

4. Galactose 1 phosphate uridylyltransferase, EC 2.7.7.10, 2.7.7.64
   Alpha-D-Galactose 1-phosphate + H+ + UTP ⇌ Diphosphate + UDPgalactose  (cytosol)
   Genes: k141_21_9

Genes: k141_77_47, k141_48_87, k141_21_9

Subsystem: Galactose metabolism